# Valine, leucine and isoleucine biosynthesis - Pseudomonas sp. HN11
KEGG pathway pshn00290
Organism: Pseudomonas sp. HN11 (Prokaryotes > Bacteria > other Gammaproteobacteria > Pseudomonas)
The steps and any description are KEGG's general ones. This genome's genes are matched to them by orthology.
Only part of this genome's gene assignments is listed here.
Class: Metabolism > Amino acid metabolism

[Reactions]
* Pyruvate => (S)-2-Acetolactate. (S)-2-Acetolactate + CO2 <=> 2 Pyruvate (R00226, EC 2.2.1.6). Catalysed by acetolactate synthase I/III small subunit: ilvN (LVW35_24260).
* 2-Oxobutanoate => (S)-2-Aceto-2-hydroxybutanoate. Pyruvate + 2-Oxobutanoate <=> (S)-2-Aceto-2-hydroxybutanoate + CO2 (R08648, EC 2.2.1.6). Catalysed by acetolactate synthase I/III small subunit: ilvN.
* L-Threonine => 2-Oxobutanoate. L-Threonine <=> 2-Oxobutanoate + Ammonia (R00996, EC 4.3.1.19). Catalysed by threonine dehydratase: ilvA (LVW35_27225).
* (R)-2-Methylmalate => 2-Methylmaleate. (R)-2-Methylmalate <=> 2-Methylmaleate + H2O (R03896, EC 4.2.1.35). Catalysed by 3-isopropylmalate/(R)-2-methylmalate dehydratase small subunit: leuD (LVW35_19040).
* 2-Methylmaleate => D-erythro-3-Methylmalate. 2-Methylmaleate + H2O <=> D-erythro-3-Methylmalate (R03898, EC 4.2.1.35). Catalysed by 3-isopropylmalate/(R)-2-methylmalate dehydratase small subunit: leuD.
* D-erythro-3-Methylmalate => 2-Oxobutanoate. 2-Oxobutanoate + CO2 + NADH + H+ <=> D-erythro-3-Methylmalate + NAD+ (R00994, EC 1.1.1.85). Catalysed by 3-isopropylmalate dehydrogenase: leuB (LVW35_19030).
* alpha-Isopropylmalate <=> 2-Isopropylmaleate. alpha-Isopropylmalate <=> 2-Isopropylmaleate + H2O (R03968, EC 4.2.1.33). Catalysed by 3-isopropylmalate/(R)-2-methylmalate dehydratase small subunit: leuD.
* (2R,3S)-3-Isopropylmalate <=> 2-Isopropylmaleate. (2R,3S)-3-Isopropylmalate <=> 2-Isopropylmaleate + H2O (R04001, EC 4.2.1.33). Catalysed by 3-isopropylmalate/(R)-2-methylmalate dehydratase small subunit: leuD.
* (2R,3S)-3-Isopropylmalate <=> (2S)-2-Isopropyl-3-oxosuccinate. (2R,3S)-3-Isopropylmalate + NAD+ <=> (2S)-2-Isopropyl-3-oxosuccinate + NADH + H+ (R04426, EC 1.1.1.85). Catalysed by 3-isopropylmalate dehydrogenase: leuB.

[Modules complete in this genome]
* Isoleucine biosynthesis, threonine => 2-oxobutanoate => isoleucine (M00570)
